A KEGG organism pathway
Organism: Pseudomonas aeruginosa DK2 (Prokaryotes > Bacteria > other Gammaproteobacteria > Pseudomonas)
Projected from a reference pathway through KEGG orthologs, so not all of it need apply to this organism.

[Genes]
PADK2_24390: outer membrane protein precursor [K12340]
PADK2_26360: putative outer membrane protein precursor [K12340]
PADK2_17100: type III export protein PscF [K03221]
PADK2_17220: translocation protein in type III secretion [K04056]
PADK2_17225: translocation protein in type III secretion [K04057]
PADK2_17195: Yop proteins translocation protein X [K04059]
PADK2_17115: Type III secretion outer membrane protein PscC precursor [K03219]
PADK2_17210: Type III secretion outer membrane protein PopN precursor [K04058]
PADK2_17080: pscJ type III export protein [K03222]
PADK2_17235: type III secretion system protein YscR [K03226]
PADK2_17240: putative translocation protein in type III secretion [K03227]
PADK2_17245: translocation protein in type III secretion [K03228]
PADK2_17250: translocation protein in type III secretion [K03229]
PADK2_17185: type III secretory apparatus protein PcrD [K03230]
PADK2_17215: type III secretion system ATPase [K03224; EC 7.4.2.8]
PADK2_17230: type III secretion system protein [K03225]
PADK2_17070: type III secretion system protein [K03223]
PADK2_08810: general secretion pathway protein
PADK2_16310: secretion protein XqhA [K02453]
PADK2_22225: general secretion pathway protein
PADK2_08815: secretion protein XcpP [K02452]
PADK2_16315: XphA [K02452]
PADK2_22255: hypothetical protein [K02452]
PADK2_08825: general secretion pathway protein F [K02455]
PADK2_11270: putative type II secretion system protein [K02455]
PADK2_22215: putative type II secretion system protein [K02455]
PADK2_08830: general secretion pathway protein G [K02456]
PADK2_11275: general secretion pathway protein G [K02456]
PADK2_11280: putative type II secretion system protein [K02456]
PADK2_22245: HxcT pseudopilin [K02456]
PADK2_08835: general secretion pathway protein H [K02457]
PADK2_22260: HxcU putative pseudopilin [K02457]
PADK2_08840: general secretion pathway protein I [K02458]
PADK2_11285: type II secretion system protein [K02458]
PADK2_22250: general secretion pathway protein I [K02458]
PADK2_08845: general secretion pathway protein J [K02459]
PADK2_11290: putative type II secretion system protein [K02459]
PADK2_22265: HxcW putative pseudopilin [K02459]
PADK2_08850: general secretion pathway protein K [K02460]
PADK2_22240: putative type II secretion system protein [K02460]
PADK2_08855: general secretion pathway protein L [K02461]
PADK2_22235: type II secretion system protein [K02461]
PADK2_08860: general secretion pathway protein M [K02462]
PADK2_22230: type II secretion system protein [K02462]
PADK2_08820: general secretion pathway protein E [K02454; EC 7.4.2.8]
PADK2_11265: putative type II secretion protein [K02454; EC 7.4.2.8]
PADK2_22220: putative type II secretion system protein [K02454; EC 7.4.2.8]
PADK2_27570: putative secretion pathway ATPase [K02454; EC 7.4.2.8]
secD (PADK2_05220): preprotein translocase subunit SecD [K03072]
secF (PADK2_05225): preprotein translocase subunit SecF [K03074]
secE (PADK2_03290): preprotein translocase subunit SecE [K03073]
secG (PADK2_25205): preprotein translocase subunit SecG [K03075]
secY (PADK2_03455): preprotein translocase subunit SecY [K03076]
yajC (PADK2_05215): preprotein translocase subunit YajC [K03210]
PADK2_29580: membrane protein insertase [K03217]
secA (PADK2_22945): preprotein translocase subunit SecA [K03070; EC 7.4.2.8]
PADK2_01875: signal recognition particle-docking protein FtsY [K03110]
PADK2_27135: preprotein translocase subunit SecB [K03071]
PADK2_05605: signal recognition particle protein [K03106; EC 3.6.5.4]
tatA (PADK2_26835): twin arginine translocase protein [K03116]
tatB (PADK2_26840): sec-independent translocase [K03117]
PADK2_26845: twin arginine-targeting protein translocase TatC [K03118]
PADK2_00475: hypothetical protein [K11904]
PADK2_00495: hypothetical protein [K11904]
PADK2_01305: hypothetical protein [K11904]
PADK2_07815: hypothetical protein [K11904]
PADK2_11220: hypothetical protein [K11904]
PADK2_13400: hypothetical protein [K11904]
PADK2_18165: hypothetical protein [K11904]
PADK2_26945: hypothetical protein [K11904]
PADK2_27860: hypothetical protein [K11904]
PADK2_00445: hypothetical protein [K11903]
PADK2_01310: secreted protein Hcp [K11903]
PADK2_13435: hypothetical protein [K11903]
PADK2_18160: secreted protein Hcp [K11903]
PADK2_27865: secreted protein Hcp [K11903]
PADK2_00420: putative lipoprotein [K11906]
PADK2_17375: putative lipoprotein [K11906]
PADK2_00405: hypothetical protein [K11891]
PADK2_13465: type VI secretion system protein ImpL [K11891]
PADK2_17360: type VI secretion protein IcmF [K11891]
PADK2_00410: hypothetical protein [K11892]
PADK2_13460: type VI secretion system protein ImpK [K11892]
PADK2_17365: type VI secretion system protein ImpK [K11892]
PADK2_00470: putative ClpA/B-type chaperone [K11907]
PADK2_13415: ClpA/B-type protease [K11907]
PADK2_17395: putative ClpA/B-type protease [K11907]
PADK2_00390: serine/threonine-protein kinase PpkA [K11912; EC 2.7.11.1]
PADK2_00425: hypothetical protein [K11913]
PADK2_00395: PppA [K11915; EC 3.1.3.16]
PADK2_17355: serine/threonine phosphoprotein phosphatase Stp1 [K11915; EC 3.1.3.16]

The pathway described above: Bacterial secretion system - Pseudomonas aeruginosa DK2
KEGG pathway pdk03070
Class: Environmental Information Processing > Membrane transport
